One subsystem of Pseudomonas_aeruginosa_F30658_SEED_model (liaochen1988/Source_code_for_Pseudomonas_Metabolomics_Paper), a genome-scale metabolic model of Pseudomonas aeruginosa: 3 reactions and 5 genes.
The model file names no subsystems; reactions are grouped by the subsystem or pathway that their identifiers have in BiGG, VMH, KEGG or MetaCyc, so a group may be only a fragment of its pathway.

1. rxn07680, EC 1.1.1.211, 1.1.1.35
   NAD + 3-Hydroxy-OPC8-CoA <=> NADH + H+ + 3-Oxo-OPC8-CoA  (cytosol_0)
   Genes: fig|287.6614.peg.3067 or fig|287.6614.peg.4013 or fig|287.6614.peg.4127 or fig|287.6614.peg.6526 or fig|287.6614.peg.2160

2. rxn07688, EC 1.1.1.211, 1.1.1.35
   NAD + 3-Hydroxy-OPC4-CoA <=> NADH + H+ + 3-Oxo-OPC4-CoA  (cytosol_0)
   Genes: fig|287.6614.peg.4127 or fig|287.6614.peg.2160 or fig|287.6614.peg.6526 or fig|287.6614.peg.3067 or fig|287.6614.peg.4013

3. rxn07684, EC 1.1.1.211, 1.1.1.35
   NAD + 3-Hydroxy-OPC6-CoA <=> NADH + H+ + 3-Oxo-OPC6-CoA  (cytosol_0)
   Genes: fig|287.6614.peg.4127 or fig|287.6614.peg.6526 or fig|287.6614.peg.2160 or fig|287.6614.peg.4013 or fig|287.6614.peg.3067

Subsystem: alpha-Linolenic acid metabolism